One subsystem of AGORA2 Salmonella enterica subsp enterica serovar Enteritidis str 18569, a genome-scale metabolic model of Salmonella enterica subsp enterica serovar Enteritidis str 18569, version 2.01: 38 reactions and 40 genes.

1. R07384
   CMP + 2 H+ + Plasmenylethanolamine ⇌ 1-Alkenyl-2-acylglycerol + CDP-ethanolamine(1-)  (cytosol)
   Genes: WP_000964141.1 or SEE18569_RS18345

2. Ethanolamine ammonia-lyase, EC 4.3.1.7
   Ethanolamine → Acetaldehyde + Ammonium  (cytosol)
   Genes: (WP_000769990.1 or SEE18569_RS06300) or (WP_000372354.1 or SEE18569_RS06305) or (SEE18569_RS09545 or WP_000423759.1)

3. Ethanolamine phosphorylase, EC 4.99.1.-
   Ethanolamine + phosphate → (2-Aminoethyl)phosphonate + Hydrogen peroxide  (cytosol)
   Genes: SEE18569_RS08455 or SEE18569_RS01785

4. glucosamine-1-phosphate N-acetyltransferase, EC 2.3.1.157
   Acetyl-CoA + D-Glucosamine 1-phosphate → N-Acetyl-D-glucosamine 1-phosphate + CoA + H+  (cytosol)
   Genes: 696867.3.1490_5_4.peg

5. glutamine synthetase (uaaAgld), EC 6.3.1.2
   ATP + Ammonium + Undecaprenyl-diphospho-N-acetylmuramoyl-(N-acetylglucosamine)-L-alanyl-D-glutamyl-L-lysyl-D-alanyl-D-alanine → ADP + H+ + phosphate + Undecaprenyl-diphospho-N-acetylmuramoyl-(N-acetylglucosamine)-L-alanyl-D-glutaminyl-L-lysyl-D-alanyl-D-alanine  (cytosol)
   Genes: SEE18569_RS21875

6. Hexadecanoyl(palmitoyl)-glycerol-3-phosphate O-acyltransferase
   Glycerol 3-phosphate + fa6coa,Iso-C16:0 CoA Isohexadecanoyl-CoA ⇌ 1-hexadecanoyl-sn-glycerol 3-phosphate + CoA  (cytosol)
   Genes: (SEE18569_RS20795 or WP_001272784.1) or (SEE18569_RS03130 and SEE18569_RS09345)

7. phosphoglucosamine mutase, EC 5.4.2.10
   D-Glucosamine 1-phosphate ⇌ D-Glucosamine 6-phosphate  (cytosol)
   Genes: 696867.3.1385_3.peg

8. Stearoyl-glycerol-3-phosphate O-acyltransferase
   Glycerol 3-phosphate + Stearoyl-CoA (n-C18:0CoA) → 1-octadecanoyl-sn-glycerol 3-phosphate + CoA  (cytosol)
   Genes: (WP_001272784.1 or SEE18569_RS20795) or (SEE18569_RS03130 and SEE18569_RS09345)

9. Tetradecanoyl-CoA(myristoyl)-glycerol-3-phosphate O-acyltransferase
   Glycerol 3-phosphate + Tetradecanoyl-CoA (n-C14:0CoA) ⇌ 1-tetradecanoyl-sn-glycerol 3-phosphate + CoA  (cytosol)
   Genes: (WP_001272784.1 or SEE18569_RS20795) or (SEE18569_RS09345 and SEE18569_RS03130)

10. dTDP-4-amino-4,6-dideoxy-D-glucose transaminase, EC 2.6.1.59
   dTDP-4-dehydro-6-deoxy-alpha-D-glucose(2-) + L-glutamate → 2-Oxoglutarate + dTDP-4-amino-4,6-dideoxy-D-galactose  (cytosol)
   Genes: SEE18569_RS22265

11. dTDP-4-amino-4,6-dideoxy-D-glucose acetyltransferase, EC 2.3.1.210
   Acetyl-CoA + dTDP-4-amino-4,6-dideoxy-D-galactose → CoA + dTDP-4-acetamido-4,6-dideoxy-D-galactose + H+  (cytosol)
   Genes: SEE18569_RS22270

12. DTDP-4-Dehydrorhamnose 3, 5-Epimerase, EC 5.1.3.13
   dTDP-4-dehydro-6-deoxy-alpha-D-glucose(2-) → dTDP-4-dehydro-6-deoxy-L-mannose(2-)  (cytosol)
   Genes: WP_001523512.1 or SEE18569_RS08105

13. myristoyl-lipoteichoic acid synthesis (n=24), linked, N-acetylglucosamine substituted, EC 2.7.8.-
   Myristoyllipoteichoic acid (n=24), linked, unsubstituted + 24 UDP-N-acetyl-alpha-D-glucosamine(2-) ⇌ 24 H+ + Myristoyllipoteichoic acid (n=24), linked, N-acetyl-D-glucosamine + 24 UDP  (cytosol)
   Genes: SEE18569_RS22300

14. palmitoyl-lipoteichoic acid synthesis (n=24), linked, N-acetylglucosamine substituted, EC 2.7.8.-
   Palmitoyllipoteichoic acid (n=24), linked, unsubstituted + 24 UDP-N-acetyl-alpha-D-glucosamine(2-) ⇌ 24 H+ + Palmitoyllipoteichoic acid (n=24), linked, N-acetyl-D-glucosamine + 24 UDP  (cytosol)
   Genes: SEE18569_RS22300

15. stearoyl-lipoteichoic acid synthesis (n=24), linked, N-acetylglucosamine substituted, EC 2.7.8.-
   Stearoyllipoteichoic acid (n=24), linked, unsubstituted + 24 UDP-N-acetyl-alpha-D-glucosamine(2-) ⇌ 24 H+ + Stearoyllipoteichoic acid (n=24), linked, N-acetyl-D-glucosamine + 24 UDP  (cytosol)
   Genes: SEE18569_RS22300

16. anteisopentadecanoyl-lipoteichoic acid synthesis (n=24), linked, N-acetylglucosamine substituted, EC 2.7.8.-
   Anteisopentadecanoyllipoteichoic acid (n=24), linked, unsubstituted + 24 UDP-N-acetyl-alpha-D-glucosamine(2-) ⇌ Anteisopentadecanoyllipoteichoic acid (n=24), linked, N-acetyl-D-glucosamine + 24 H+ + 24 UDP  (cytosol)
   Genes: SEE18569_RS22300

17. anteisoheptadecanoyl-lipoteichoic acid synthesis (n=24), linked, N-acetylglucosamine substituted, EC 2.7.8.-
   Anteisoheptadecanoyllipoteichoic acid (n=24), linked, unsubstituted + 24 UDP-N-acetyl-alpha-D-glucosamine(2-) ⇌ Anteisoheptadecanoyllipoteichoic acid (n=24), linked, N-acetyl-D-glucosamine + 24 H+ + 24 UDP  (cytosol)
   Genes: SEE18569_RS22300

18. isotetradecanoyl-lipoteichoic acid synthesis (n=24), linked, N-acetylglucosamine substituted, EC 2.7.8.-
   Isotetradecanoyllipoteichoic acid (n=24), linked, unsubstituted + 24 UDP-N-acetyl-alpha-D-glucosamine(2-) ⇌ 24 H+ + Isotetradecanoyllipoteichoic acid (n=24), linked, N-acetyl-D-glucosamine + 24 UDP  (cytosol)
   Genes: SEE18569_RS22300

19. isopentadecanoyl-lipoteichoic acid synthesis (n=24), linked, N-acetylglucosamine substituted, EC 2.7.8.-
   Isopentadecanoyllipoteichoic acid (n=24), linked, unsubstituted + 24 UDP-N-acetyl-alpha-D-glucosamine(2-) ⇌ 24 H+ + Isopentadecanoyllipoteichoic acid (n=24), linked, N-acetyl-D-glucosamine + 24 UDP  (cytosol)
   Genes: SEE18569_RS22300

20. isohexadecanoyl-lipoteichoic acid synthesis (n=24), linked, N-acetylglucosamine substituted, EC 2.7.8.-
   Isohexadecanoyllipoteichoic acid (n=24), linked, unsubstituted + 24 UDP-N-acetyl-alpha-D-glucosamine(2-) ⇌ 24 H+ + Isohexadecanoyllipoteichoic acid (n=24), linked, N-acetyl-D-glucosamine + 24 UDP  (cytosol)
   Genes: SEE18569_RS22300

21. isoheptadecanoyl-lipoteichoic acid synthesis (n=24), linked, N-acetylglucosamine substituted, EC 2.7.8.-
   Isoheptadecanoyllipoteichoic acid (n=24), linked, unsubstituted + 24 UDP-N-acetyl-alpha-D-glucosamine(2-) ⇌ 24 H+ + Isoheptadecanoyllipoteichoic acid (n=24), linked, N-acetyl-D-glucosamine + 24 UDP  (cytosol)
   Genes: SEE18569_RS22300

22. UDP-N-acetylenolpyruvoylglucosamine reductase, EC 1.1.1.158
   H+ + NADPH + UDP-N-acetyl-3-O-(1-carboxyvinyl)-D-glucosamine → NADP+ + UDP-N-acetylmuramate  (cytosol)
   Genes: SEE18569_RS21195 or WP_000149799.1

23. UDP-N-acetylmuramoyl-L-alanine synthetase, EC 6.3.2.8
   L-alanine + ATP + UDP-N-acetylmuramate → ADP + H+ + phosphate + UDP-N-acetylmuramoyl-L-alanine  (cytosol)
   Genes: SEE18569_RS18325 or (WP_000167219.1 or WP_000919233.1)

24. UDP-N-acetylmuramoyl-L-alanyl-D-glutamate synthetase, EC 6.3.2.9
   ATP + D-Glutamate + UDP-N-acetylmuramoyl-L-alanine → ADP + H+ + phosphate + UDP-N-acetylmuramoyl-L-alanyl-D-glutamate  (cytosol)
   Genes: SEE18569_RS18340

25. UDP-N-acetylmuramoyl-L-alanyl-D-glutamate:L-lysine ligase
   ATP + L-lysine + UDP-N-acetylmuramoyl-L-alanyl-D-glutamate ⇌ ADP + H+ + phosphate + UDP-N-acetylmuramoyl-L-alanyl-alpha-D-glutamyl-L-lysine  (cytosol)
   Genes: WP_001574944.1 or SEE18569_RS03870

26. UDP-N-acetylmuramoyl-L-alanyl-D-glutamyl-meso-2,6-diaminopimelate synthetase, EC 6.3.2.13
   meso-2,6-Diaminoheptanedioate + ATP + UDP-N-acetylmuramoyl-L-alanyl-D-glutamate → ADP + H+ + phosphate + UDP-N-acetylmuramoyl-L-alanyl-D-gamma-glutamyl-meso-2,6-diaminopimelate  (cytosol)
   Genes: SEE18569_RS18355

27. UDP-N-acetylmuramoyl-L-alanyl-D-glutamyl-meso-2,6-diaminopimeloyl-D-alanyl-D-alanine synthetase, EC 6.3.2.15
   D-Alanyl-D-alanine + ATP + UDP-N-acetylmuramoyl-L-alanyl-D-gamma-glutamyl-meso-2,6-diaminopimelate → ADP + H+ + phosphate + UDP-N-acetylmuramoyl-L-alanyl-D-glutamyl-meso-2,6-diaminopimeloyl-D-alanyl-D-alanine  (cytosol)

28. phospho-N-acetylmuramoyl-pentapeptide-transferase (meso-2,6-diaminopimelate), EC 2.7.8.13
   Undecaprenyl phosphate + UDP-N-acetylmuramoyl-L-alanyl-D-glutamyl-meso-2,6-diaminopimeloyl-D-alanyl-D-alanine → Undecaprenyl-diphospho-N-acetylmuramoyl-L-alanyl-D-glutamyl-meso-2,6-diaminopimeloyl-D-alanyl-D-alanine + UMP  (cytosol)
   Genes: WP_000964141.1 or SEE18569_RS18345

29. UDP-N-acetylglucosamine-N-acetylmuramyl-(pentapeptide)pyrophosphoryl-undecaprenol N-acetylglucosamine transferase, EC 2.4.1.227
   UDP-N-acetyl-alpha-D-glucosamine(2-) + Undecaprenyl-diphospho-N-acetylmuramoyl-L-alanyl-D-glutamyl-meso-2,6-diaminopimeloyl-D-alanyl-D-alanine → H+ + Undecaprenyl-diphospho-N-acetylmuramoyl-(N-acetylglucosamine)-L-ala-D-glu-meso-2,6-diaminopimeloyl-D-ala-D-ala + UDP  (cytosol)
   Genes: SEE18569_RS18330 or WP_000016623.1

30. glutamine synthetase (uaagmda), EC 6.3.1.2
   ATP + Ammonium + Undecaprenyl-diphospho-N-acetylmuramoyl-(N-acetylglucosamine)-L-ala-D-glu-meso-2,6-diaminopimeloyl-D-ala-D-ala → ADP + H+ + phosphate + Undecaprenyl-diphospho-N-acetylmuramoyl-(N-acetylglucosamine)-L-alanyl-D-glutaminyl-meso-2,6-diaminopimeloyl-D-alanyl-D-alanine  (cytosol)
   Genes: SEE18569_RS21875

31. Peptidoglycan subunit synthesis
   Peptidoglycan polymer (n-1 subunits) + H+ + Undecaprenyl-diphospho-N-acetylmuramoyl-(N-acetylglucosamine)-L-ala-D-glu-meso-2,6-diaminopimeloyl-D-ala-D-ala → Peptidoglycan polymer (n subunits) + CO2 + Undecaprenyl diphosphate  (cytosol)
   Genes: SEE18569_RS01710 or SEE18569_RS18005

32. undecaprenyl-diphosphatase, EC 3.6.1.27
   H2O + Undecaprenyl diphosphate → H+ + phosphate + Undecaprenyl phosphate  (cytosol)
   Genes: SEE18569_RS03140 or WP_001281933.1 or WP_001520197.1

33. UDP-N-acetylglucosamine:undecaprenylphosphate N-acetylglucosamine -1-phosphate transferase, EC 2.7.8.33
   UDP-N-acetyl-alpha-D-glucosamine(2-) + Undecaprenyl phosphate → UMP + Undecaprenyl diphospho N-acetyl-glucosamine  (cytosol)
   Genes: SEE18569_RS22300

34. phospho-N-acetylmuramoyl-pentapeptide-transferase (gamma-glutamate), EC 2.7.8.13
   UDP-N-acetylmuramoyl-L-alanyl-gamma-D-glutamyl-L-lysyl-D-alanyl-D-alanine + Undecaprenyl phosphate → Undecaprenyl-diphospho-N-acetylmuramoyl-L-alanyl-gamma-D-glutamyl-L-lysyl-D-alanyl-D-alanine + UMP  (cytosol)
   Genes: WP_000964141.1 or SEE18569_RS18345

35. UDP-N-acetylglucosamine-N-acetylmuramyl-(pentapeptide)pyrophosphoryl-undecaprenol N-acetylglucosamine transferase, EC 2.4.1.227
   Undecaprenyl-diphospho-N-acetylmuramoyl-L-alanyl-gamma-D-glutamyl-L-lysyl-D-alanyl-D-alanine + UDP-N-acetyl-alpha-D-glucosamine(2-) → H+ + Undecaprenyl-diphospho-N-acetylmuramoyl-(N-acetylglucosamine)-L-alanyl-gamma-D-glutamyl-L-lysyl-D-alanyl-D-alanine + UDP  (cytosol)
   Genes: WP_000016623.1 or SEE18569_RS18330

36. glutamine synthetase (uaaGgla), EC 6.3.1.2
   ATP + Ammonium + Undecaprenyl-diphospho-N-acetylmuramoyl-(N-acetylglucosamine)-L-alanyl-gamma-D-glutamyl-L-lysyl-D-alanyl-D-alanine → ADP + H+ + phosphate + Undecaprenyl-diphospho-N-acetylmuramoyl-(N-acetylglucosamine)-L-alanyl-D-isoglutaminyl-L-lysyl-D-alanyl-D-alanine  (cytosol)
   Genes: SEE18569_RS21875

37. Undecaprenyl diphosphate synthase, EC 2.5.1.31
   Farnesyl diphosphate + 8 Isopentenyl diphosphate → 8 Diphosphate + Undecaprenyl diphosphate  (cytosol)
   Genes: SEE18569_RS17845

38. URFGTT, EC 2.1.1.-
   2-Octaprenyl-6-methoxy-1,4-benzoquinone + S-Adenosyl-L-methionine → 2-Octaprenyl-3-methyl-6-methoxy-1,4-benzoquinone + S-Adenosyl-L-homocysteine + H+  (cytosol)
   Genes: 696867.3.1019_13.peg

Genes: SEE18569_RS22300, WP_001574944.1, SEE18569_RS03870, WP_000964141.1, SEE18569_RS18345, WP_000769990.1, SEE18569_RS06300, WP_000372354.1, SEE18569_RS06305, SEE18569_RS09545, WP_000423759.1, SEE18569_RS08455, SEE18569_RS01785, 696867.3.1490_5_4.peg, SEE18569_RS21875, SEE18569_RS20795, WP_001272784.1, SEE18569_RS03130, SEE18569_RS09345, SEE18569_RS01710, SEE18569_RS18005, 696867.3.1385_3.peg, SEE18569_RS22270, SEE18569_RS22265, WP_001523512.1, SEE18569_RS08105, SEE18569_RS18355, WP_000016623.1, SEE18569_RS18330, SEE18569_RS18340, SEE18569_RS18325, WP_000167219.1, WP_000919233.1, SEE18569_RS21195, WP_000149799.1, SEE18569_RS03140, WP_001281933.1, WP_001520197.1, SEE18569_RS17845, 696867.3.1019_13.peg

Subsystem: Cell wall biosynthesis